Pathway: Valine, leucine and isoleucine biosynthesis - Serratia sp. AS13
KEGG pathway sra00290
Organism: Serratia sp. AS13 (Prokaryotes > Bacteria > Enterobacteria > Serratia)
The steps and any description are KEGG's general ones. This genome's genes are matched to them by orthology.
Class: Metabolism > Amino acid metabolism

## Valine/isoleucine biosynthesis, pyruvate => valine / 2-oxobutanoate => isoleucine (module M00019, complete in this genome)
1) Pyruvate => (S)-2-Acetolactate. (S)-2-Acetolactate + CO2 <=> 2 Pyruvate (R00226, EC 2.2.1.6). Catalysed by acetolactate synthase I/II/III large subunit: SerAS13_0668, SerAS13_0682, SerAS13_3493, SerAS13_3627, SerAS13_4163, SerAS13_4854; acetolactate synthase I/III small subunit: SerAS13_0667, SerAS13_0683; acetolactate synthase II small subunit: SerAS13_4853.
2) (S)-2-Acetolactate <=> 3-Hydroxy-3-methyl-2-oxobutanoic acid (R05071, EC 1.1.1.86). Catalysed by ketol-acid reductoisomerase: SerAS13_4847.
3) 3-Hydroxy-3-methyl-2-oxobutanoic acid <=> (R)-2,3-Dihydroxy-3-methylbutanoate. (R)-2,3-Dihydroxy-3-methylbutanoate + NADP+ <=> 3-Hydroxy-3-methyl-2-oxobutanoic acid + NADPH + H+ (R04440, EC 1.1.1.86). Catalysed by ketol-acid reductoisomerase: SerAS13_4847.
Alternative to steps 2-3: (S)-2-Acetolactate => (R)-2,3-Dihydroxy-3-methylbutanoate. (R)-2,3-Dihydroxy-3-methylbutanoate + NADP+ <=> (S)-2-Acetolactate + NADPH + H+ (R04439, EC 1.1.1.86). Catalysed by ketol-acid reductoisomerase: SerAS13_4847.
4) (R)-2,3-Dihydroxy-3-methylbutanoate => 3-Methyl-2-oxobutanoic acid. (R)-2,3-Dihydroxy-3-methylbutanoate <=> 3-Methyl-2-oxobutanoic acid + H2O (R04441, EC 4.2.1.9). Catalysed by dihydroxy-acid dehydratase: SerAS13_4303, SerAS13_4851.
5) 3-Methyl-2-oxobutanoic acid => L-Valine. L-Valine + 2-Oxoglutarate <=> 3-Methyl-2-oxobutanoic acid + L-Glutamate (R01214, EC 2.6.1.42). Catalysed by branched-chain amino acid aminotransferase: SerAS13_4298, SerAS13_4852.
6) New starting compound: 2-Oxobutanoate => (S)-2-Aceto-2-hydroxybutanoate. Pyruvate + 2-Oxobutanoate <=> (S)-2-Aceto-2-hydroxybutanoate + CO2 (R08648, EC 2.2.1.6). Catalysed by acetolactate synthase I/II/III large subunit: SerAS13_0668, SerAS13_0682, SerAS13_3493, SerAS13_3627, SerAS13_4163, SerAS13_4854; acetolactate synthase I/III small subunit: SerAS13_0667, SerAS13_0683; acetolactate synthase II small subunit: SerAS13_4853.
7) (S)-2-Aceto-2-hydroxybutanoate <=> (R)-3-Hydroxy-3-methyl-2-oxopentanoate (R05069, EC 1.1.1.86). Catalysed by ketol-acid reductoisomerase: SerAS13_4847.
8) (R)-3-Hydroxy-3-methyl-2-oxopentanoate <=> (R)-2,3-Dihydroxy-3-methylpentanoate. (R)-2,3-Dihydroxy-3-methylpentanoate + NADP+ <=> (R)-3-Hydroxy-3-methyl-2-oxopentanoate + NADPH + H+ (R05068, EC 1.1.1.86). Catalysed by ketol-acid reductoisomerase: SerAS13_4847.
9) (R)-2,3-Dihydroxy-3-methylpentanoate => (S)-3-Methyl-2-oxopentanoic acid. (R)-2,3-Dihydroxy-3-methylpentanoate <=> (S)-3-Methyl-2-oxopentanoic acid + H2O (R05070, EC 4.2.1.9). Catalysed by dihydroxy-acid dehydratase: SerAS13_4303, SerAS13_4851.
10) (S)-3-Methyl-2-oxopentanoic acid => L-Isoleucine. L-Isoleucine + 2-Oxoglutarate <=> (S)-3-Methyl-2-oxopentanoic acid + L-Glutamate (R02199, EC 2.6.1.42). Catalysed by branched-chain amino acid aminotransferase: SerAS13_4298, SerAS13_4852.

## Leucine biosynthesis, 2-oxoisovalerate => 2-oxoisocaproate (module M00432, complete in this genome)
1) 3-Methyl-2-oxobutanoic acid + Acetyl-CoA => alpha-Isopropylmalate. alpha-Isopropylmalate + CoA <=> Acetyl-CoA + 3-Methyl-2-oxobutanoic acid + H2O (R01213, EC 2.3.3.13). Catalysed by 2-isopropylmalate synthase: SerAS13_0679, SerAS13_1821.
2) alpha-Isopropylmalate <=> (2R,3S)-3-Isopropylmalate. alpha-Isopropylmalate <=> 2-Isopropylmaleate + H2O (R03968, EC 4.2.1.33). Catalysed by 3-isopropylmalate/(R)-2-methylmalate dehydratase large subunit: SerAS13_0677; 3-isopropylmalate/(R)-2-methylmalate dehydratase small subunit: SerAS13_0676. Then: (2R,3S)-3-Isopropylmalate <=> 2-Isopropylmaleate + H2O (R04001, EC 4.2.1.33). Catalysed by 3-isopropylmalate/(R)-2-methylmalate dehydratase large subunit: SerAS13_0677; 3-isopropylmalate/(R)-2-methylmalate dehydratase small subunit: SerAS13_0676.
3) (2R,3S)-3-Isopropylmalate => 4-Methyl-2-oxopentanoate. (2R,3S)-3-Isopropylmalate + NAD+ <=> (2S)-2-Isopropyl-3-oxosuccinate + NADH + H+ (R04426, EC 1.1.1.85). Catalysed by 3-isopropylmalate dehydrogenase: SerAS13_0678. Then: 4-Methyl-2-oxopentanoate + CO2 <=> (2S)-2-Isopropyl-3-oxosuccinate (R01652). Non-enzymatic.

## Isoleucine biosynthesis, pyruvate => 2-oxobutanoate (module M00535, partly present)
1) Pyruvate => (R)-2-Methylmalate. Reaction R07399. No gene is listed for this step.
2) (R)-2-Methylmalate => 2-Methylmaleate. (R)-2-Methylmalate <=> 2-Methylmaleate + H2O (R03896, EC 4.2.1.35). Catalysed by 3-isopropylmalate/(R)-2-methylmalate dehydratase large subunit: SerAS13_0677; 3-isopropylmalate/(R)-2-methylmalate dehydratase small subunit: SerAS13_0676.
3) 2-Methylmaleate => D-erythro-3-Methylmalate. 2-Methylmaleate + H2O <=> D-erythro-3-Methylmalate (R03898, EC 4.2.1.35). Catalysed by 3-isopropylmalate/(R)-2-methylmalate dehydratase large subunit: SerAS13_0677; 3-isopropylmalate/(R)-2-methylmalate dehydratase small subunit: SerAS13_0676.
4) D-erythro-3-Methylmalate => 2-Oxobutanoate. 2-Oxobutanoate + CO2 + NADH + H+ <=> D-erythro-3-Methylmalate + NAD+ (R00994, EC 1.1.1.85). Catalysed by 3-isopropylmalate dehydrogenase: SerAS13_0678.

## Further reactions
L-Threonine => 2-Oxobutanoate. L-Threonine <=> 2-Oxobutanoate + Ammonia (R00996, EC 4.3.1.19). Catalysed by threonine dehydratase: SerAS13_0007, SerAS13_1612, SerAS13_4850.
3-Methyl-2-oxobutanoic acid <=> L-Valine. L-Valine + Pyruvate <=> 3-Methyl-2-oxobutanoic acid + L-Alanine (R01215, EC 2.6.1.66). Catalysed by valine--pyruvate aminotransferase: SerAS13_0013; alanine-synthesizing transaminase: SerAS13_3510.
L-Leucine <=> 4-Methyl-2-oxopentanoate. L-Leucine + 2-Oxoglutarate <=> 4-Methyl-2-oxopentanoate + L-Glutamate (R01090, EC 2.6.1.42). Catalysed by branched-chain amino acid aminotransferase: SerAS13_4298, SerAS13_4852.

## Modules complete in this genome
Valine/isoleucine biosynthesis, pyruvate => valine / 2-oxobutanoate => isoleucine (M00019)
Isoleucine biosynthesis, threonine => 2-oxobutanoate => isoleucine (M00570)
Leucine biosynthesis, 2-oxoisovalerate => 2-oxoisocaproate (M00432)
